Model Exported from COBRA Toolbox (duartetorreserick/Genome-scale_metabolic_reconstruction): pyridoxal 5'-phosphate salvage I
Organism: an organism or community that the file does not name
4 reactions and 3 genes.
The model file names no subsystems; reactions are grouped by the subsystem or pathway that their identifiers have in BiGG, VMH, KEGG or MetaCyc, so a group may be only a fragment of its pathway.

1. ATP:pyridoxal 5'-phosphotransferase, EC 2.7.1.35
   ATP + pyridoxamine => H+ + ADP + pyridoxamine 5'-phosphate  (cytosol)

2. ATP:pyridoxal 5'-phosphotransferase, EC 2.7.1.35
   ATP + pyridoxal => H+ + ADP + pyridoxal 5'-phosphate  (cytosol)
   Genes: G_PHVUL.001G232200 [PHVUL.001G232200]

3. ATP:pyridoxal 5'-phosphotransferase, EC 2.7.1.35
   ATP + pyridoxine => H+ + ADP + pyridoxine 5'-phosphate  (cytosol)

4. Pyridoxine 5-phosphate:oxygen oxidoreductase (deaminating), EC 1.4.3.5
   oxygen + pyridoxine 5'-phosphate => pyridoxal 5'-phosphate + hydrogen peroxide  (cytosol)
   Genes: G_PHVUL.010G115400 [PHVUL.010G115400] or G_PHVUL.009G037700 [PHVUL.009G037700]